One subsystem of AGORA2 Lachnospira multipara MC2003, a genome-scale metabolic model of Lachnospira multipara MC2003, version 2.01: 5 reactions and 4 genes.
Reactions are grouped by the subsystem they have in other AGORA2 strains.

reaction | equation | compartment | EC | gene rule | PMID
N-acetylglutamate synthase | Acetyl-CoA + L-glutamate => N-acetyl-L-glutamate(2-) + CoA + H+ | cytoplasm | 2.3.1.1 | T520_RS0107030 | -
N-acetyl-g-glutamyl-phosphate reductase | 2-acetamido-5-oxopentanoate + NADP+ + phosphate <=> N-acetyl-L-gamma-glutamyl phosphate(3-) + H+ + NADPH | cytoplasm | 1.2.1.38 | T520_RS0107035 | -
L-Glutamate 5-Semialdehyde Dehydratase (Spontaneous) | L-Glutamate 5-semialdehyde => 1-Pyrroline-5-carboxylate + H2O + H+ | cytoplasm | - | - | -
ornithine carbamoyltransferase | Carbamoyl phosphate + Ornithine <=> L-citrulline + H+ + phosphate | cytoplasm | 2.1.3.3 | T520_RS0111510 | -
Spermidine Synthase | S-Adenosylmethioninamine + Putrescine => 5-Methylthioadenosine + H+ + Spermidine | cytoplasm | 2.5.1.16 | T520_RS0107360 | -

Genes: T520_RS0107030, T520_RS0107035, T520_RS0111510, T520_RS0107360

Subsystem: Urea cycle